One subsystem of AGORA 1.03 Streptococcus infantarius subsp. infantarius ATCC BAA-102, a genome-scale metabolic model of Streptococcus infantarius subsp. infantarius ATCC BAA-102: 123 reactions and 90 genes.

1. 4-aminobenzoic acid transport via proton symport
   4-Aminobenzoate [extracellular space] + H+ [extracellular space] → 4-Aminobenzoate [cytosol] + H+ [cytosol]

2. Acetaldehyde Reversible Transport
   acetaldehyde [extracellular space] ⇌ acetaldehyde [cytosol]

3. R acetoin diffusion
   (R)-Acetoin [extracellular space] ⇌ (R)-Acetoin [cytosol]

4. Acetate Reversible Transport via Proton Symport
   acetate [extracellular space] + H+ [extracellular space] ⇌ acetate [cytosol] + H+ [cytosol]

5. adenine transport in via proton symport, reversible
   Adenine [extracellular space] + H+ [extracellular space] ⇌ Adenine [cytosol] + H+ [cytosol]

6. L-alanyl-L-aspartate transport via ABC system
   L-alanyl-L-aspartate [extracellular space] + ATP [cytosol] + H2O [cytosol] → ADP [cytosol] + L-alanyl-L-aspartate [cytosol] + H+ [cytosol] + phosphate [cytosol]
   Genes: (471872.6.peg.1441 and 471872.6.peg.1442) or (471872.6.peg.4 and 471872.6.peg.6 and 471872.6.peg.7 and 471872.6.peg.8 and 471872.6.peg.9)

7. L-alanyl-L-glutamine transport via ABC system
   L-alanyl-L-glutamine [extracellular space] + ATP [cytosol] + H2O [cytosol] → ADP [cytosol] + L-alanyl-L-glutamine [cytosol] + H+ [cytosol] + phosphate [cytosol]
   Genes: (471872.6.peg.1441 and 471872.6.peg.1442) or (471872.6.peg.4 and 471872.6.peg.6 and 471872.6.peg.7 and 471872.6.peg.8 and 471872.6.peg.9)

8. L-alanyl-L-glutamate transport via ABC system
   L-alanyl-L-glutamate [extracellular space] + ATP [cytosol] + H2O [cytosol] → ADP [cytosol] + L-alanyl-L-glutamate [cytosol] + H+ [cytosol] + phosphate [cytosol]
   Genes: (471872.6.peg.1441 and 471872.6.peg.1442) or (471872.6.peg.4 and 471872.6.peg.6 and 471872.6.peg.7 and 471872.6.peg.8 and 471872.6.peg.9)

9. L-alanylglycine transport via ABC system
   L-alanylglycine [extracellular space] + ATP [cytosol] + H2O [cytosol] → ADP [cytosol] + L-alanylglycine [cytosol] + H+ [cytosol] + phosphate [cytosol]
   Genes: (471872.6.peg.1441 and 471872.6.peg.1442) or (471872.6.peg.4 and 471872.6.peg.6 and 471872.6.peg.7 and 471872.6.peg.8 and 471872.6.peg.9)

10. L-alanyl-L-histidine transport via ABC system
   L-alanyl-L-histidine [extracellular space] + ATP [cytosol] + H2O [cytosol] → ADP [cytosol] + L-alanyl-L-histidine [cytosol] + H+ [cytosol] + phosphate [cytosol]
   Genes: (471872.6.peg.1441 and 471872.6.peg.1442) or (471872.6.peg.4 and 471872.6.peg.6 and 471872.6.peg.7 and 471872.6.peg.8 and 471872.6.peg.9)

11. L-alanyl-L-leucine transport via ABC system
   L-alanyl-L-leucine [extracellular space] + ATP [cytosol] + H2O [cytosol] → ADP [cytosol] + L-alanyl-L-leucine [cytosol] + H+ [cytosol] + phosphate [cytosol]
   Genes: (471872.6.peg.1441 and 471872.6.peg.1442) or (471872.6.peg.4 and 471872.6.peg.6 and 471872.6.peg.7 and 471872.6.peg.8 and 471872.6.peg.9)

12. L-alanyl-L-threonine transport via ABC system
   L-alanyl-L-threonine [extracellular space] + ATP [cytosol] + H2O [cytosol] → ADP [cytosol] + L-alanyl-L-threonine [cytosol] + H+ [cytosol] + phosphate [cytosol]
   Genes: (471872.6.peg.1441 and 471872.6.peg.1442) or (471872.6.peg.4 and 471872.6.peg.6 and 471872.6.peg.7 and 471872.6.peg.8 and 471872.6.peg.9)

13. L-Alanine Reversible Transport via Proton Symport
   L-alanine [extracellular space] + H+ [extracellular space] ⇌ L-alanine [cytosol] + H+ [cytosol]

14. arbutin transport via PEP:Pyr PTS
   Arbutin [extracellular space] + Phosphoenolpyruvate [cytosol] → Arbutin 6-phosphate [cytosol] + pyruvate [cytosol]
   Genes: 471872.6.peg.1161 and 471872.6.peg.1195 and 471872.6.peg.1196

15. L-arabinose transport via ABC system, EC 3.6.3.17
   L-arabinose [extracellular space] + ATP [cytosol] + H2O [cytosol] → ADP [cytosol] + L-arabinose [cytosol] + H+ [cytosol] + phosphate [cytosol]
   Genes: (471872.6.peg.639 and 471872.6.peg.640 and 471872.6.peg.641) or 471872.6.peg.658

16. L arginine transport in via proton symport
   L-argininium(1+) [extracellular space] + H+ [extracellular space] → L-argininium(1+) [cytosol] + H+ [cytosol]
   Genes: 471872.6.peg.314

17. arsenobetaine transport in via ABC system
   Arsenobetaine [extracellular space] + ATP [cytosol] + H2O [cytosol] → ADP [cytosol] + Arsenobetaine [cytosol] + H+ [cytosol] + phosphate [cytosol]
   Genes: 471872.6.peg.610 and 471872.6.peg.611

18. L-asparagine reversible transport via proton symport
   L-asparagine [extracellular space] + H+ [extracellular space] ⇌ L-asparagine [cytosol] + H+ [cytosol]

19. L-aspartate reversible transport via proton symport
   L-aspartate(1-) [extracellular space] + H+ [extracellular space] ⇌ L-aspartate(1-) [cytosol] + H+ [cytosol]

20. Biotin transport via ABC system
   ATP [cytosol] + Biotin [extracellular space] + H2O [cytosol] → ADP [cytosol] + Biotin [cytosol] + H+ [cytosol] + phosphate [cytosol]
   Genes: 471872.6.peg.77

21. calcium transport via ABC system, EC 3.6.3, 3.6.3.8
   ATP [cytosol] + calcium(2+) [extracellular space] + H2O [cytosol] → ADP [cytosol] + calcium(2+) [cytosol] + H+ [cytosol] + phosphate [cytosol]

22. cadmium transport out via ABC system, EC 3.6.3.3, 3.6.3.46
   ATP [cytosol] + Cadmium [cytosol] + H2O [cytosol] → ADP [cytosol] + Cadmium [extracellular space] + H+ [cytosol] + phosphate [cytosol]
   Genes: 471872.6.peg.521 or 471872.6.peg.813

23. cellobiose transport via PEPPyr PTS
   cellobiose [extracellular space] + Phosphoenolpyruvate [cytosol] → 6-Phospho-beta-D-glucosyl-(1,4)-D-glucose [cytosol] + pyruvate [cytosol]
   Genes: 471872.6.peg.669 and 471872.6.peg.672 and 471872.6.peg.673

24. L-cysteinylglycine transport via ABC system
   ATP [cytosol] + L-cysteinylglycine [extracellular space] + H2O [cytosol] → ADP [cytosol] + L-cysteinylglycine [cytosol] + H+ [cytosol] + phosphate [cytosol]
   Genes: (471872.6.peg.1441 and 471872.6.peg.1442) or (471872.6.peg.4 and 471872.6.peg.6 and 471872.6.peg.7 and 471872.6.peg.8 and 471872.6.peg.9)

25. CO2 Transporter via Diffusion
   CO2 [extracellular space] ⇌ CO2 [cytosol]

26. cobalt transport in/out via permease (no H+)
   Co2+ [cytosol] ⇌ Co2+ [extracellular space]
   Genes: 471872.6.peg.912

27. Crotono-betaine ABC transport
   ATP [cytosol] + crotonobetaine [extracellular space] + H2O [cytosol] → ADP [cytosol] + crotonobetaine [cytosol] + H+ [cytosol] + phosphate [cytosol]
   Genes: 471872.6.peg.610 and 471872.6.peg.611

28. L-cysteine transport via ABC system, EC 3.6.3.21
   ATP [cytosol] + L-cysteine [extracellular space] + H2O [cytosol] → ADP [cytosol] + L-cysteine [cytosol] + H+ [cytosol] + phosphate [cytosol]
   Genes: (471872.6.peg.1747 and 471872.6.peg.1749) or 471872.6.peg.190

29. diacetyl transport out via proton antiport
   Diacetyl [cytosol] + H+ [extracellular space] → Diacetyl [extracellular space] + H+ [cytosol]

30. Dephospho-CoA transporter, irreversible
   Dephospho-CoA [extracellular space] + 2 H+ [extracellular space] → Dephospho-CoA [cytosol] + 2 H+ [cytosol]

31. Ethanol Reversible Transport
   ethanol [extracellular space] ⇌ ethanol [cytosol]

32. iron (II) transport via ABC system
   ATP [cytosol] + Fe2+ [extracellular space] + H2O [cytosol] → ADP [cytosol] + Fe2+ [cytosol] + H+ [cytosol] + phosphate [cytosol]
   Genes: 471872.6.peg.540

33. iron (III) transport via ABC system, EC 3.6.3.30
   ATP [cytosol] + Fe3+ [extracellular space] + H2O [cytosol] → ADP [cytosol] + Fe3+ [cytosol] + H+ [cytosol] + phosphate [cytosol]

34. Folate secretion
   Folate [cytosol] → Folate [extracellular space]

35. formate transport in via proton symport
   Formate [extracellular space] + H+ [extracellular space] ⇌ Formate [cytosol] + H+ [cytosol]

36. D-fructose transport via PEP:Pyr PTS
   D-Fructose [extracellular space] + Phosphoenolpyruvate [cytosol] → D-Fructose 1-phosphate [cytosol] + pyruvate [cytosol]
   Genes: 471872.6.peg.1195 and 471872.6.peg.1196 and 471872.6.peg.267

37. D-galactose transport via ABC system, EC 3.6.3.17
   ATP [cytosol] + D-Galactose [extracellular space] + H2O [cytosol] → ADP [cytosol] + D-Galactose [cytosol] + H+ [cytosol] + phosphate [cytosol]

38. gbbtn[c] ABC transport
   ATP [cytosol] + gamma-butyrobetaine [extracellular space] + H2O [cytosol] → ADP [cytosol] + gamma-butyrobetaine [cytosol] + H+ [cytosol] + phosphate [cytosol]
   Genes: 471872.6.peg.610 and 471872.6.peg.611

39. Glycoaldehydye reversible transport
   glycolaldehyde [extracellular space] ⇌ glycolaldehyde [cytosol]

40. D-glucose transport via ABC system, EC 3.6.3.17
   ATP [cytosol] + D-glucose [extracellular space] + H2O [cytosol] → ADP [cytosol] + D-glucose [cytosol] + H+ [cytosol] + phosphate [cytosol]
   Genes: (471872.6.peg.639 and 471872.6.peg.640 and 471872.6.peg.641) or 471872.6.peg.658

41. D-glucose transport via PEP:Pyr PTS
   D-glucose [extracellular space] + Phosphoenolpyruvate [cytosol] → D-Glucose 6-phosphate [cytosol] + pyruvate [cytosol]
   Genes: 471872.6.peg.677

42. L-glutamine transport via ABC system, EC 3.6.3.21
   ATP [cytosol] + L-glutamine [extracellular space] + H2O [cytosol] → ADP [cytosol] + L-glutamine [cytosol] + H+ [cytosol] + phosphate [cytosol]
   Genes: 471872.6.peg.298

43. L-glutamate transport via ABC system, EC 3.6.3.21
   ATP [cytosol] + L-glutamate(1-) [extracellular space] + H2O [cytosol] → ADP [cytosol] + L-glutamate(1-) [cytosol] + H+ [cytosol] + phosphate [cytosol]
   Genes: 471872.6.peg.1307

44. Glycyl-L-asparagine transport via ABC system
   ATP [cytosol] + Glycyl-L-asparagine [extracellular space] + H2O [cytosol] → ADP [cytosol] + Glycyl-L-asparagine [cytosol] + H+ [cytosol] + phosphate [cytosol]
   Genes: (471872.6.peg.1441 and 471872.6.peg.1442) or (471872.6.peg.4 and 471872.6.peg.6 and 471872.6.peg.7 and 471872.6.peg.8 and 471872.6.peg.9)

45. Glycyl-L-aspartate transport via ABC system
   ATP [cytosol] + Glycyl-L-aspartate [extracellular space] + H2O [cytosol] → ADP [cytosol] + Glycyl-L-aspartate [cytosol] + H+ [cytosol] + phosphate [cytosol]
   Genes: (471872.6.peg.1441 and 471872.6.peg.1442) or (471872.6.peg.4 and 471872.6.peg.6 and 471872.6.peg.7 and 471872.6.peg.8 and 471872.6.peg.9)

46. Glycine betaine transport via ABC system
   ATP [cytosol] + glycine betaine [extracellular space] + H2O [cytosol] → ADP [cytosol] + glycine betaine [cytosol] + H+ [cytosol] + phosphate [cytosol]
   Genes: 471872.6.peg.610 and 471872.6.peg.611

47. Gly-Cys ABC transporter
   ATP [cytosol] + Gly-Cys [extracellular space] + H2O [cytosol] → ADP [cytosol] + Gly-Cys [cytosol] + H+ [cytosol] + phosphate [cytosol]
   Genes: (471872.6.peg.1441 and 471872.6.peg.1442) or (471872.6.peg.4 and 471872.6.peg.6 and 471872.6.peg.7 and 471872.6.peg.8 and 471872.6.peg.9)

48. Glycyl-L-glutamine transport via ABC system
   ATP [cytosol] + Glycyl-L-glutamine [extracellular space] + H2O [cytosol] → ADP [cytosol] + Glycyl-L-glutamine [cytosol] + H+ [cytosol] + phosphate [cytosol]
   Genes: (471872.6.peg.1441 and 471872.6.peg.1442) or (471872.6.peg.4 and 471872.6.peg.6 and 471872.6.peg.7 and 471872.6.peg.8 and 471872.6.peg.9)

49. Glycyl-L-glutamate transport via ABC system
   ATP [cytosol] + Glycyl-L-glutamate [extracellular space] + H2O [cytosol] → ADP [cytosol] + Glycyl-L-glutamate [cytosol] + H+ [cytosol] + phosphate [cytosol]
   Genes: (471872.6.peg.1441 and 471872.6.peg.1442) or (471872.6.peg.4 and 471872.6.peg.6 and 471872.6.peg.7 and 471872.6.peg.8 and 471872.6.peg.9)

50. Transport of Glycylleucine by the Apical Pept1 Amino Acid Transporters
   Glycylleucine [extracellular space] + H+ [extracellular space] → Glycylleucine [cytosol] + H+ [cytosol]
   Genes: (471872.6.peg.1441 and 471872.6.peg.1442) or (471872.6.peg.4 and 471872.6.peg.6 and 471872.6.peg.7 and 471872.6.peg.8 and 471872.6.peg.9)

51. Glycyl-L-methionine transport via ABC system
   ATP [cytosol] + Glycyl-L-methionine [extracellular space] + H2O [cytosol] → ADP [cytosol] + Glycyl-L-methionine [cytosol] + H+ [cytosol] + phosphate [cytosol]
   Genes: (471872.6.peg.1441 and 471872.6.peg.1442) or (471872.6.peg.4 and 471872.6.peg.6 and 471872.6.peg.7 and 471872.6.peg.8 and 471872.6.peg.9)

52. Glycyl-L-phenylalanine transport via ABC system
   ATP [cytosol] + Glycylphenylalanine [extracellular space] + H2O [cytosol] → ADP [cytosol] + Glycylphenylalanine [cytosol] + H+ [cytosol] + phosphate [cytosol]
   Genes: (471872.6.peg.1441 and 471872.6.peg.1442) or (471872.6.peg.4 and 471872.6.peg.6 and 471872.6.peg.7 and 471872.6.peg.8 and 471872.6.peg.9)

53. Glycyl-L-proline transport via ABC system
   ATP [cytosol] + Glycylproline [extracellular space] + H2O [cytosol] → ADP [cytosol] + Glycylproline [cytosol] + H+ [cytosol] + phosphate [cytosol]
   Genes: (471872.6.peg.1441 and 471872.6.peg.1442) or (471872.6.peg.4 and 471872.6.peg.6 and 471872.6.peg.7 and 471872.6.peg.8 and 471872.6.peg.9)

54. Glycyl-L-tyrosine transport via ABC system
   ATP [cytosol] + Glycyl-L-tyrosine [extracellular space] + H2O [cytosol] → ADP [cytosol] + Glycyl-L-tyrosine [cytosol] + H+ [cytosol] + phosphate [cytosol]
   Genes: (471872.6.peg.1441 and 471872.6.peg.1442) or (471872.6.peg.4 and 471872.6.peg.6 and 471872.6.peg.7 and 471872.6.peg.8 and 471872.6.peg.9)

55. Glycine Reversible Transport via Proton Symport
   Glycine [extracellular space] + H+ [extracellular space] ⇌ Glycine [cytosol] + H+ [cytosol]

56. H2O Transport via Diffusion
   H2O [extracellular space] ⇌ H2O [cytosol]

57. Mercury (Hg+2) ABC transporter
   ATP [cytosol] + H2O [cytosol] + Hg2+ [cytosol] → ADP [cytosol] + H+ [cytosol] + Hg2+ [extracellular space] + phosphate [cytosol]
   Genes: 471872.6.peg.521 or 471872.6.peg.813

58. L-histidine reversible transport via proton symport
   H+ [extracellular space] + L-histidine [extracellular space] ⇌ H+ [cytosol] + L-histidine [cytosol]

59. L-isoleucine transport via ABC system
   ATP [cytosol] + H2O [cytosol] + L-isoleucine [extracellular space] → ADP [cytosol] + H+ [cytosol] + L-isoleucine [cytosol] + phosphate [cytosol]
   Genes: 471872.6.peg.1668 and 471872.6.peg.1669 and 471872.6.peg.1670 and 471872.6.peg.1671 and 471872.6.peg.1672

60. L-isoleucine reversible transport via proton symport
   H+ [extracellular space] + L-isoleucine [extracellular space] ⇌ H+ [cytosol] + L-isoleucine [cytosol]
   Genes: 471872.6.peg.1742

61. Indole-3-acetate transport in via proton symport reversible
   H+ [extracellular space] + indole-3-acetate [extracellular space] ⇌ H+ [cytosol] + indole-3-acetate [cytosol]

62. Lactose transport via PEP:Pyr PTS
   Lactose [extracellular space] + Phosphoenolpyruvate [cytosol] → Lactose 6-phosphate [cytosol] + pyruvate [cytosol]
   Genes: 471872.6.peg.646 and 471872.6.peg.647 and 471872.6.peg.649 and 471872.6.peg.650

63. L-leucine transport via ABC system
   ATP [cytosol] + H2O [cytosol] + L-leucine [extracellular space] → ADP [cytosol] + H+ [cytosol] + L-leucine [cytosol] + phosphate [cytosol]
   Genes: 471872.6.peg.1668 and 471872.6.peg.1669 and 471872.6.peg.1670 and 471872.6.peg.1671 and 471872.6.peg.1672

64. L-leucine reversible transport via proton symport
   H+ [extracellular space] + L-leucine [extracellular space] ⇌ H+ [cytosol] + L-leucine [cytosol]
   Genes: 471872.6.peg.1742

65. L-lysine transport via ABC system, EC 3.6.3.21
   ATP [cytosol] + H2O [cytosol] + L-lysinium(1+) [extracellular space] → ADP [cytosol] + H+ [cytosol] + L-lysinium(1+) [cytosol] + phosphate [cytosol]
   Genes: 471872.6.peg.300

66. maltohexaose transport via ABC system
   ATP [cytosol] + H2O [cytosol] + Maltohexaose [extracellular space] → ADP [cytosol] + H+ [cytosol] + Maltohexaose [cytosol] + phosphate [cytosol]
   Genes: 471872.6.peg.1427 and 471872.6.peg.1428 and 471872.6.peg.1429

67. Maltotriose transport via ABC system, EC 3.6.3
   ATP [cytosol] + H2O [cytosol] + maltotriose [extracellular space] → ADP [cytosol] + H+ [cytosol] + maltotriose [cytosol] + phosphate [cytosol]
   Genes: 471872.6.peg.1427 and 471872.6.peg.1428 and 471872.6.peg.1429

68. maltose transport via ABC system, EC 3.6.3.19
   ATP [cytosol] + H2O [cytosol] + Maltose [extracellular space] → ADP [cytosol] + H+ [cytosol] + Maltose [cytosol] + phosphate [cytosol]
   Genes: (471872.6.peg.1427 and 471872.6.peg.1428 and 471872.6.peg.1429) or (471872.6.peg.639 and 471872.6.peg.640 and 471872.6.peg.641) or 471872.6.peg.658

69. maltose transport via PEP:Pyr PTS
   Maltose [extracellular space] + Phosphoenolpyruvate [cytosol] → Maltose 6-phosphate [cytosol] + pyruvate [cytosol]
   Genes: 471872.6.peg.1195 and 471872.6.peg.1196 and 471872.6.peg.677

70. mannotriose transport via ABC transporter
   ATP [cytosol] + H2O [cytosol] + mannotriose (beta-1,4) [extracellular space] → ADP [cytosol] + H+ [cytosol] + mannotriose (beta-1,4) [cytosol] + phosphate [cytosol]

71. D-mannose transport via PEP:Pyr PTS
   D-Mannose [extracellular space] + Phosphoenolpyruvate [cytosol] → D-Mannose 6-phosphate [cytosol] + pyruvate [cytosol]
   Genes: 471872.6.peg.1195 and 471872.6.peg.1196 and 471872.6.peg.138 and 471872.6.peg.139 and 471872.6.peg.140

72. melibiose transport via ABC system (import)
   ATP [cytosol] + H2O [cytosol] + Melibiose [extracellular space] → ADP [cytosol] + H+ [cytosol] + Melibiose [cytosol] + phosphate [cytosol]

73. L-methionyl-L-alanine transport via ABC system
   ATP [cytosol] + H2O [cytosol] + L-methionyl-L-alanine [extracellular space] → ADP [cytosol] + H+ [cytosol] + L-methionyl-L-alanine [cytosol] + phosphate [cytosol]
   Genes: (471872.6.peg.1441 and 471872.6.peg.1442) or (471872.6.peg.4 and 471872.6.peg.6 and 471872.6.peg.7 and 471872.6.peg.8 and 471872.6.peg.9)

74. D-methionine transport via ABC system
   ATP [cytosol] + H2O [cytosol] + D-Methionine [extracellular space] → ADP [cytosol] + H+ [cytosol] + D-Methionine [cytosol] + phosphate [cytosol]
   Genes: 471872.6.peg.1743 and 471872.6.peg.1744 and 471872.6.peg.1746

75. L-methionine S-oxide transport via ABC system
   ATP [cytosol] + H2O [cytosol] + L-Methionine Sulfoxide [extracellular space] → ADP [cytosol] + H+ [cytosol] + L-Methionine Sulfoxide [cytosol] + phosphate [cytosol]
   Genes: 471872.6.peg.1743 and 471872.6.peg.1744 and 471872.6.peg.1746

76. L-methionine-S-oxide reductase, reversible
   L-Methionine Sulfoxide + Reduced thioredoxin ⇌ H2O + L-methionine + Oxidized thioredoxin  (cytosol)
   Genes: 471872.6.peg.1632

77. L-methionine R-oxide transport via ABC system
   ATP [cytosol] + H2O [cytosol] + L-methionine-R-sulfoxide [extracellular space] → ADP [cytosol] + H+ [cytosol] + L-methionine-R-sulfoxide [cytosol] + phosphate [cytosol]
   Genes: 471872.6.peg.1743 and 471872.6.peg.1744 and 471872.6.peg.1746

78. L-methionine transport via ABC system
   ATP [cytosol] + H2O [cytosol] + L-methionine [extracellular space] → ADP [cytosol] + H+ [cytosol] + L-methionine [cytosol] + phosphate [cytosol]
   Genes: 471872.6.peg.1743 and 471872.6.peg.1744 and 471872.6.peg.1746

79. manganese transport in via proton symport
   H+ [extracellular space] + Mn2+ [extracellular space] → H+ [cytosol] + Mn2+ [cytosol]
   Genes: 471872.6.peg.573

80. Transport of Thf, Extracellular
   5-Methyltetrahydrofolate [cytosol] → 5-Methyltetrahydrofolate [extracellular space]

81. Nicotinic acid transport by proton symport reversible
   H+ [cytosol] + Nicotinate [cytosol] ⇌ H+ [extracellular space] + Nicotinate [extracellular space]

82. Transport of Ammonium ion
   Ammonium [extracellular space] ⇌ Ammonium [cytosol]
   Genes: 471872.6.peg.1661

83. O2 Transport (Diffusion)
   O2 [extracellular space] ⇌ O2 [cytosol]

84. ornithine transport via ABC system, EC 3.6.3.21
   ATP [cytosol] + H2O [cytosol] + Ornithine [extracellular space] → ADP [cytosol] + H+ [cytosol] + Ornithine [cytosol] + phosphate [cytosol]
   Genes: 471872.6.peg.300

85. Lead (Pb+2) ABC transporter
   ATP [cytosol] + H2O [cytosol] + Lead [cytosol] → ADP [cytosol] + H+ [cytosol] + Lead [extracellular space] + phosphate [cytosol]
   Genes: 471872.6.peg.521 or 471872.6.peg.813

86. L-phenylalanine reversible transport via proton symport
   H+ [extracellular space] + L-phenylalanine [extracellular space] ⇌ H+ [cytosol] + L-phenylalanine [cytosol]

87. phosphate transport via ABC system, EC 3.6.3.27
   ATP [cytosol] + H2O [cytosol] + phosphate [extracellular space] → ADP [cytosol] + H+ [cytosol] + 2 phosphate [cytosol]
   Genes: (471872.6.peg.1104 and 471872.6.peg.1105 and 471872.6.peg.1106 and 471872.6.peg.1107 and 471872.6.peg.1108) or (471872.6.peg.866 and 471872.6.peg.867 and 471872.6.peg.868 and 471872.6.peg.869)

88. PIt7ir
   3 Sodium [extracellular space] + phosphate [extracellular space] → 3 Sodium [cytosol] + phosphate [cytosol]
   Genes: 471872.6.peg.173 and 471872.6.peg.174 and 471872.6.peg.175

89. Pantothenate transport via ECF transporter
   ATP [cytosol] + H2O [cytosol] + (R)-Pantothenate [extracellular space] → ADP [cytosol] + H+ [cytosol] + phosphate [cytosol] + (R)-Pantothenate [cytosol]

90. L-Proline Reversible Transport via Proton Symport
   H+ [extracellular space] + L-proline [extracellular space] ⇌ H+ [cytosol] + L-proline [cytosol]

91. Putrescine-ABC transport, EC 3.6.3.31
   ATP [cytosol] + H2O [cytosol] + Putrescine [extracellular space] → ADP [cytosol] + H+ [cytosol] + phosphate [cytosol] + Putrescine [cytosol]
   Genes: 471872.6.peg.108 and 471872.6.peg.109 and 471872.6.peg.110 and 471872.6.peg.111

92. Transport of Pyridoxamine via Diffusion
   Pyridoxamine [extracellular space] ⇌ Pyridoxamine [cytosol]
   Genes: 471872.6.peg.1076

93. Transport of Pyridoxine via Diffusion
   Pyridoxine [extracellular space] ⇌ Pyridoxine [cytosol]
   Genes: 471872.6.peg.1076

94. Transport of Pyridoxal
   Pyridoxal [extracellular space] ⇌ Pyridoxal [cytosol]
   Genes: 471872.6.peg.1076

95. riboflavin transport in via proton symport reversible
   H+ [extracellular space] + Riboflavin [extracellular space] ⇌ H+ [cytosol] + Riboflavin [cytosol]
   Genes: 471872.6.peg.1699

96. salicin transport via PEP:Pyr PTS
   Phosphoenolpyruvate [cytosol] + Salicin [extracellular space] → pyruvate [cytosol] + Salicin 6-phosphate [cytosol]
   Genes: 471872.6.peg.1161 and 471872.6.peg.1195 and 471872.6.peg.1196

97. L-serine reversible transport via proton symport
   H+ [extracellular space] + L-serine [extracellular space] ⇌ H+ [cytosol] + L-serine [cytosol]

98. sulfate transport in via proton symport
   H+ [extracellular space] + sulfate [extracellular space] ⇌ H+ [cytosol] + sulfate [cytosol]

99. spermidine transport via ABC system, EC 3.6.3.31
   ATP [cytosol] + H2O [cytosol] + Spermidine [extracellular space] → ADP [cytosol] + H+ [cytosol] + phosphate [cytosol] + Spermidine [cytosol]
   Genes: 471872.6.peg.108 and 471872.6.peg.109 and 471872.6.peg.110 and 471872.6.peg.111

100. stachyose transport via ABC system (import)
   ATP [cytosol] + H2O [cytosol] + Stachyose [extracellular space] → ADP [cytosol] + H+ [cytosol] + phosphate [cytosol] + Stachyose [cytosol]

101. succinate transport via proton symport
   H+ [extracellular space] + Succinate [extracellular space] ⇌ H+ [cytosol] + Succinate [cytosol]

102. sucrose transport via PEP:Pyr PTS
   Phosphoenolpyruvate [cytosol] + Sucrose [extracellular space] → pyruvate [cytosol] + Sucrose 6-phosphate [cytosol]
   Genes: 471872.6.peg.1195 and 471872.6.peg.1196 and 471872.6.peg.923

103. Tetrahydrofolate secretion
   5,6,7,8-Tetrahydrofolate [cytosol] → 5,6,7,8-Tetrahydrofolate [extracellular space]

104. L-threonine reversible transport via proton symport
   H+ [extracellular space] + L-threonine [extracellular space] ⇌ H+ [cytosol] + L-threonine [cytosol]

105. L-tyrosine reversible transport via proton symport
   H+ [extracellular space] + L-tyrosine [extracellular space] ⇌ H+ [cytosol] + L-tyrosine [cytosol]

106. uracil transport in via proton symport
   H+ [extracellular space] + uracil [extracellular space] → H+ [cytosol] + uracil [cytosol]
   Genes: 471872.6.peg.247

107. Urea Transport via Facilitate Diffusion
   Urea [extracellular space] ⇌ Urea [cytosol]
   Genes: 471872.6.peg.1516

108. Uridine Transport in via Proton Symport Reversible
   H+ [extracellular space] + Uridine [extracellular space] ⇌ H+ [cytosol] + Uridine [cytosol]

109. L-valine transport via ABC system
   ATP [cytosol] + H2O [cytosol] + L-valine [extracellular space] → ADP [cytosol] + H+ [cytosol] + phosphate [cytosol] + L-valine [cytosol]
   Genes: 471872.6.peg.1668 and 471872.6.peg.1669 and 471872.6.peg.1670 and 471872.6.peg.1671 and 471872.6.peg.1672

110. L-valine reversible transport via proton symport
   H+ [extracellular space] + L-valine [extracellular space] ⇌ H+ [cytosol] + L-valine [cytosol]
   Genes: 471872.6.peg.1742

111. xanthine transport in via proton symport
   H+ [extracellular space] + Xanthine [extracellular space] → H+ [cytosol] + Xanthine [cytosol]
   Genes: 471872.6.peg.979

112. zinc transport via ABC system, EC 3.6.3.5
   ATP [cytosol] + H2O [cytosol] + Zinc [extracellular space] → ADP [cytosol] + H+ [cytosol] + phosphate [cytosol] + Zinc [cytosol]
   Genes: 471872.6.peg.737 and 471872.6.peg.738 and 471872.6.peg.756

113. Major Facilitator(MFS) TCDB:2.A.1.14.6
   Chloride [extracellular space] ⇌ Chloride [cytosol]
   Genes: 471872.6.peg.1348 or 471872.6.peg.1496

114. Copper transport via ABC system, EC 3.6.3.4
   ATP [cytosol] + Cu2+ [extracellular space] + H2O [cytosol] → ADP [cytosol] + Cu2+ [cytosol] + H+ [cytosol] + phosphate [cytosol]
   Genes: (471872.6.peg.165 and 471872.6.peg.166) or 471872.6.peg.521 or 471872.6.peg.813

115. Copper export via ATPase, EC 3.6.3, 3.6.3.4
   ATP [cytosol] + Cu2+ [cytosol] + H2O [cytosol] → ADP [cytosol] + Cu2+ [extracellular space] + H+ [cytosol] + phosphate [cytosol]
   Genes: (471872.6.peg.165 and 471872.6.peg.166) or 471872.6.peg.521 or 471872.6.peg.813

116. potassium transport via uniport reversible (facilitated diffusion)
   potassium [extracellular space] ⇌ potassium [cytosol]
   Genes: 471872.6.peg.53

117. potassium proton antiporter irreversible
   H+ [extracellular space] + potassium [cytosol] → H+ [cytosol] + potassium [extracellular space]
   Genes: (471872.6.peg.1702 and 471872.6.peg.1703) or (471872.6.peg.1736 and 471872.6.peg.1737)

118. malate-H+/na1[c]-lactate antiporter
   2 H+ [extracellular space] + (S)-lactate [cytosol] + (S)-malate(2-) [extracellular space] + Sodium [cytosol] ⇌ 2 H+ [cytosol] + (S)-lactate [extracellular space] + (S)-malate(2-) [cytosol] + Sodium [extracellular space]
   Genes: 471872.6.peg.23

119. L-lactate reversible transport via proton symport irreversible
   H+ [extracellular space] + (S)-lactate [extracellular space] → H+ [cytosol] + (S)-lactate [cytosol]

120. Na+ lactate / malate H+ antiporter
   H+ [cytosol] + (R)-lactate [extracellular space] + (S)-malate(2-) [cytosol] + Sodium [extracellular space] ⇌ H+ [extracellular space] + (R)-lactate [cytosol] + (S)-malate(2-) [extracellular space] + Sodium [cytosol]
   Genes: 471872.6.peg.23

121. na1[c]/malate symporter
   (S)-malate(2-) [extracellular space] + Sodium [extracellular space] ⇌ (S)-malate(2-) [cytosol] + Sodium [cytosol]
   Genes: 471872.6.peg.23

122. magnesium transport via ABC system, EC 3.6.3.2
   ATP [cytosol] + H2O [cytosol] + magnesium [extracellular space] → ADP [cytosol] + H+ [cytosol] + magnesium [cytosol] + phosphate [cytosol]

123. magnesium transport in/out via permease (no H+)
   magnesium [cytosol] ⇌ magnesium [extracellular space]
   Genes: 471872.6.peg.912

Genes: 471872.6.peg.1441, 471872.6.peg.1442, 471872.6.peg.4, 471872.6.peg.6, 471872.6.peg.7, 471872.6.peg.8, 471872.6.peg.9, 471872.6.peg.1161, 471872.6.peg.1195, 471872.6.peg.1196, 471872.6.peg.639, 471872.6.peg.640, 471872.6.peg.641, 471872.6.peg.658, 471872.6.peg.314, 471872.6.peg.610, 471872.6.peg.611, 471872.6.peg.77, 471872.6.peg.521, 471872.6.peg.813, 471872.6.peg.669, 471872.6.peg.672, 471872.6.peg.673, 471872.6.peg.912, 471872.6.peg.1747, 471872.6.peg.1749, 471872.6.peg.190, 471872.6.peg.165, 471872.6.peg.166, 471872.6.peg.540, 471872.6.peg.267, 471872.6.peg.677, 471872.6.peg.298, 471872.6.peg.1307, 471872.6.peg.1668, 471872.6.peg.1669, 471872.6.peg.1670, 471872.6.peg.1671, 471872.6.peg.1672, 471872.6.peg.1742, 471872.6.peg.53, 471872.6.peg.1702, 471872.6.peg.1703, 471872.6.peg.1736, 471872.6.peg.1737, 471872.6.peg.646, 471872.6.peg.647, 471872.6.peg.649, 471872.6.peg.650, 471872.6.peg.300, 471872.6.peg.23, 471872.6.peg.1427, 471872.6.peg.1428, 471872.6.peg.1429, 471872.6.peg.138, 471872.6.peg.139, 471872.6.peg.140, 471872.6.peg.1743, 471872.6.peg.1744, 471872.6.peg.1746, 471872.6.peg.1632, 471872.6.peg.573, 471872.6.peg.1661, 471872.6.peg.1104, 471872.6.peg.1105, 471872.6.peg.1106, 471872.6.peg.1107, 471872.6.peg.1108, 471872.6.peg.866, 471872.6.peg.867, 471872.6.peg.868, 471872.6.peg.869, 471872.6.peg.173, 471872.6.peg.174, 471872.6.peg.175, 471872.6.peg.108, 471872.6.peg.109, 471872.6.peg.110, 471872.6.peg.111, 471872.6.peg.1076, 471872.6.peg.1699, 471872.6.peg.923, 471872.6.peg.247, 471872.6.peg.1516, 471872.6.peg.979, 471872.6.peg.737, 471872.6.peg.738, 471872.6.peg.756, 471872.6.peg.1348, 471872.6.peg.1496

Subsystem: Transport, extracellular